phosphate acquisition in an organism or community that the file does not name
Subsystem of Fischerella-sp-NIES-3754 (paromita98/RECONSTRUCTION-OF-GENOME-SCALE-METABOLIC-MODEL), a genome-scale metabolic model of an organism or community that the file does not name. It holds 5 reactions and 4 genes.

1. NADP+ 2'-phosphohydrolase (rxn00088_c0), EC 3.1.3.2
   H2O + NADP -> Phosphate + NAD  (cytosol)
   Genes: NZ_AP017305_1_1023098_1022202 or NZ_AP017305_1_5459345_5458533 or NZ_AP017305_1_5693575_5691746

2. Riboflavin-5-phosphate phosphohydrolase (acid optimum) (rxn00391_c0), EC 3.1.3.2
   H2O + FMN -> Phosphate + Riboflavin  (cytosol)
   Genes: NZ_AP017305_1_1023098_1022202 or NZ_AP017305_1_5459345_5458533 or NZ_AP017305_1_5693575_5691746

3. Glycerone phosphate phosphohydrolase (alkaline optimum) (rxn00743_c0), EC 3.1.3.1
   H2O + Glycerone-phosphate -> Phosphate + Glycerone  (cytosol)
   Genes: NZ_AP017305_1_1023098_1022202 or NZ_AP017305_1_4621625_4623148 or NZ_AP017305_1_5459345_5458533 or NZ_AP017305_1_5693575_5691746

4. thiamin monophosphate phosphohydrolase (rxn01539_c0), EC 3.1.3.1
   H2O + Thiamine phosphate -> Phosphate + Thiamin  (cytosol)
   Genes: NZ_AP017305_1_1023098_1022202 or NZ_AP017305_1_4621625_4623148 or NZ_AP017305_1_5459345_5458533 or NZ_AP017305_1_5693575_5691746

5. 4-Nitrophenyl phosphate phosphohydrolase (rxn02166_c0), EC 3.1.3.1
   H2O + 4-Nitrophenyl phosphate -> Phosphate + PNP  (cytosol)
   Genes: NZ_AP017305_1_1023098_1022202 or NZ_AP017305_1_4621625_4623148 or NZ_AP017305_1_5459345_5458533 or NZ_AP017305_1_5693575_5691746